One subsystem of 2702.525 (emmamglass/bacterialvaginosis_interactions), a genome-scale metabolic model of Gardnerella vaginalis: 7 reactions and 7 genes.
The model file names no subsystems; reactions are grouped by the subsystem or pathway that their identifiers have in BiGG, VMH, KEGG or MetaCyc, so a group may be only a fragment of its pathway.
Identifiers like gvh:HMPREF9231_0870 are KEGG genes, often of other species, which seem to stand in for this genome's matching genes.

1. L-Fuconate hydro-lyase, EC 4.2.1.68
   L-Fuconate => 2-Dehydro-3-deoxy-L-fuconate + H2O  (cytosol)
   Genes: gvh:HMPREF9231_0870

2. L-fucose:NAD+ 1-oxidoreductase, EC 1.1.1.122
   L-Fucose + NAD <=> L-Fucono-1,5-lactone + NADH + H+  (cytosol)
   Genes: gvg:HMPREF0421_20694

3. D-Fructose 1-phosphate D-glyceraldehyde-3-phosphate-lyase, EC 4.1.2.13
   D-fructose-1-phosphate <=> D-Glyceraldehyde + Glycerone-phosphate  (cytosol)
   Genes: gvh:HMPREF9231_1338

4. L-Fuculose-1-Phosphate Lactaldehyde-Lyase, EC 4.1.2.17
   L-Fuculose1-phosphate <=> Glycerone-phosphate + L-Lactaldehyde  (cytosol)
   Genes: rpne:NCTC8284_00979

5. Mannose-1-Phosphate Guanylyltransferase, EC 2.7.7.13
   D-Mannose1-phosphate + GTP => GDP-mannose + PPi  (cytosol)
   Genes: ful:C4N20_04100

6. D-Mannose 6-phosphate 1,6-phosphomutase, EC 5.4.2.8
   D-Mannose1-phosphate <=> D-mannose-6-phosphate  (cytosol)
   Genes: hea:HL652_03140

7. ATP:D-fructose 6-phosphotransferase, EC 2.7.1.1, 2.7.1.4
   ATP + D-Fructose <=> ADP + H+ + 6-O-phosphonato-beta-D-fructofuranose  (cytosol)
   Genes: gvh:HMPREF9231_0350

Genes: gvh:HMPREF9231_0870, gvg:HMPREF0421_20694, gvh:HMPREF9231_1338, rpne:NCTC8284_00979, ful:C4N20_04100, hea:HL652_03140, gvh:HMPREF9231_0350

Subsystem: Fructose and mannose metabolism